895 (emmaatlls/git_repository_emma): Glycine and Serine Metabolism
Organism: an organism or community that the file does not name
12 reactions and 18 genes.
The model file names no subsystems; reactions are grouped by the subsystem or pathway that their identifiers have in BiGG, VMH, KEGG or MetaCyc, so a group may be only a fragment of its pathway.

- NADP+ + D-Serine ⇌ 2-Aminomalonate semialdehyde + H+ + NADPH in the cytosol. D-serine dehydrogenase, encoded by OKGECE_02487. Rhea 30107, 30108; MetaNetX MNXR97797.
- NADP+ + L-Serine ⇌ 2-Aminomalonate semialdehyde + H+ + NADPH in the cytosol. L-serine dehydrogenase (EC 1.1.1.276), encoded by OKGECE_02487 or OKGECE_03676. Rhea 21596, 21597; KEGG R06126; MetaNetX MNXR101242.
- L-Aspartate 4-semialdehyde + H+ + NADH → L-Homoserine + NAD+ in the cytosol. Homoserine dehydrogenase  NADH   irreversible (EC 1.1.1.3), encoded by OKGECE_02283. Rhea 15757, 15758; KEGG R01773; MetaNetX MNXR100735.
- 3-Phospho-D-glycerate + NAD+ → 3-Phosphohydroxypyruvate + H+ + NADH in the cytosol. Phosphoglycerate dehydrogenase (EC 1.1.1.95), encoded by OKGECE_01843 or OKGECE_03696. Rhea 12641, 12642; KEGG R01513; MetaNetX MNXR102527.
- 3-Phosphohydroxypyruvate + L-Glutamate → 2-Oxoglutarate + O-Phospho-L-serine in the cytosol. Phosphoserine transaminase (EC 2.6.1.52), encoded by OKGECE_03695. Rhea 14329, 14330; KEGG R04173; MetaNetX MNXR103225.
- H2O + O-Phospho-L-serine → Phosphate + L-Serine in the cytosol. Phosphoserine phosphatase (L-serine) (EC 3.1.3.3), encoded by OKGECE_01650. Rhea 21208, 21209; KEGG R00582; MetaNetX MNXR103260.
- L-Serine + 5,6,7,8-Tetrahydrofolate ⇌ Glycine + H2O + 5,10-Methylenetetrahydrofolate in the cytosol. Glycine hydroxymethyltransferase, reversible (EC 2.1.2.1), encoded by OKGECE_00646 or OKGECE_02423. Rhea 15481, 15482; KEGG R00945; MetaNetX MNXR100142.
- Acetyl-CoA + Glycine ⇌ L-2-Amino-3-oxobutanoate + CoA in the cytosol. Glycine C-acetyltransferase (EC 2.3.1.29, 2.3.1.37), encoded by OKGECE_00755. Rhea 20736, 20737; KEGG R00371; MetaNetX MNXR100313.
- L-Serine → Ammonium + Pyruvate in the cytosol. L-serine deaminase (EC 4.3.1.15, 4.3.1.17, 4.3.1.19), encoded by OKGECE_00651 or OKGECE_00931 or OKGECE_01578. Rhea 19169, 19170; KEGG R00220, R00223; MetaNetX MNXR104339.
- H2O + O2 + Sarcosine → Formaldehyde + Glycine + Hydrogen peroxide in the cytosol. Sarcosine oxidase (EC 1.5.3.1), encoded by OKGECE_00647 and OKGECE_00648 and OKGECE_00649. Rhea 13313, 13314; KEGG R00610; MetaNetX MNXR104272.
- D-Serine → Ammonium + Pyruvate in the cytosol. D-serine deaminase (EC 4.3.1.18), encoded by OKGECE_03104. Rhea 13977, 13978; KEGG R00221; MetaNetX MNXR104338.
- NAD+ + L-Threonine → L-2-Amino-3-oxobutanoate + H+ + NADH in the cytosol. L-threonine dehydrogenase (EC 1.1.1.103), encoded by OKGECE_01113. Rhea 13161, 13162; KEGG R01465; MetaNetX MNXR103402.

Genes: OKGECE_02487, OKGECE_00646, OKGECE_02423, OKGECE_00755, OKGECE_02283, OKGECE_03676, OKGECE_01843, OKGECE_03696, OKGECE_03695, OKGECE_01650, OKGECE_00647, OKGECE_00648, OKGECE_00649, OKGECE_03104, OKGECE_00651, OKGECE_00931, OKGECE_01578, OKGECE_01113